# One carbon pool by folate - Pseudomonas sp. NyZ201
KEGG pathway psny00670
Organism: Pseudomonas sp. NyZ201 (Prokaryotes > Bacteria > other Gammaproteobacteria > Pseudomonas)
Projected from a reference pathway through KEGG orthologs, so not all of it need apply to this organism.
Only part of this genome's gene assignments is listed here.
Class: Metabolism > Metabolism of cofactors and vitamins

Methionine degradation (module M00035, partly present):
1) L-Methionine => S-Adenosyl-L-methionine. Orthophosphate + Diphosphate + S-Adenosyl-L-methionine <=> ATP + L-Methionine + H2O (R00177, EC 2.5.1.6). Catalysed by S-adenosylmethionine synthetase: metK (ACPFMA_26500).
2) S-Adenosyl-L-methionine => S-Adenosyl-L-homocysteine. Reaction R04858.
3) S-Adenosyl-L-homocysteine => L-Homocysteine. S-Adenosyl-L-homocysteine + H2O <=> Adenosine + L-Homocysteine (R00192, EC 3.13.2.1). Catalysed by adenosylhomocysteinase: ahcY (ACPFMA_26545).
4) L-Serine + L-Homocysteine => L-Cystathionine. Reaction R01290.

Further reactions:
* 5,10-Methylenetetrahydrofolate <=> 5,10-Methenyltetrahydrofolate. 5,10-Methylenetetrahydrofolate + NADP+ <=> 5,10-Methenyltetrahydrofolate + NADPH (R01220, EC 1.5.1.5). Catalysed by methylenetetrahydrofolate dehydrogenase (NADP+) / methenyltetrahydrofolate cyclohydrolase: folD (ACPFMA_03750), folD (ACPFMA_18725).
* 5,10-Methenyltetrahydrofolate <=> 10-Formyltetrahydrofolate. 5,10-Methenyltetrahydrofolate + H2O <=> 10-Formyltetrahydrofolate + H+ (R01655, EC 3.5.4.9). Catalysed by methylenetetrahydrofolate dehydrogenase (NADP+) / methenyltetrahydrofolate cyclohydrolase: folD.
* Choline => Betaine aldehyde. Choline + Acceptor <=> Betaine aldehyde + Reduced acceptor (R01025, EC 1.1.99.1). Catalysed by choline dehydrogenase: betA (ACPFMA_01770).
* 5-Methyltetrahydrofolate <=> Tetrahydrofolate. 5-Methyltetrahydrofolate + L-Homocysteine <=> Tetrahydrofolate + L-Methionine (R00946, EC 2.1.1.13). Catalysed by 5-methyltetrahydrofolate--homocysteine methyltransferase: metH (ACPFMA_13700).
* Tetrahydrofolate <=> 5,10-Methylenetetrahydrofolate. [Protein]-S8-aminomethyldihydrolipoyllysine + Tetrahydrofolate <=> Dihydrolipoylprotein + 5,10-Methylenetetrahydrofolate + Ammonia (R04125, EC 2.1.2.10). Catalysed by glycine cleavage system T protein (aminomethyltransferase): gcvT (ACPFMA_01075), gcvT (ACPFMA_23495).
* Dihydrofolate <=> Tetrahydrofolate. Tetrahydrofolate + NAD+ <=> Dihydrofolate + NADH + H+ (R00936, EC 1.5.1.3). Catalysed by dihydromonapterin reductase / dihydrofolate reductase: folM (ACPFMA_04815).
* Dihydrofolate <=> Tetrahydrofolate. Tetrahydrofolate + NADP+ <=> Dihydrofolate + NADPH + H+ (R00939, EC 1.5.1.3). Catalysed by dihydromonapterin reductase / dihydrofolate reductase: folM.
* 5,10-Methenyltetrahydrofolate => Folinic acid. Folinic acid <=> 5,10-Methenyltetrahydrofolate + H2O (R02300, EC 2.1.2.10). Catalysed by glycine cleavage system T protein (aminomethyltransferase): gcvT.
* 5,10-Methenyltetrahydrofolate => Tetrahydrofolate. 5'-Phosphoribosylglycinamide + 5,10-Methenyltetrahydrofolate + H2O <=> 5'-Phosphoribosyl-N-formylglycinamide + Tetrahydrofolate (R04326, EC 2.1.2.2). Catalysed by phosphoribosylglycinamide formyltransferase 1: purN (ACPFMA_06940), purN (ACPFMA_07565).
* 10-Formyltetrahydrofolate => Tetrahydrofolate. 10-Formyltetrahydrofolate + H2O <=> Formate + Tetrahydrofolate (R00944, EC 3.5.1.10). Catalysed by formyltetrahydrofolate deformylase: purU (ACPFMA_02135), purU (ACPFMA_03755), purU (ACPFMA_05645), purU (ACPFMA_16180).
* 10-Formyltetrahydrofolate <=> Tetrahydrofolate. 10-Formyltetrahydrofolate + 5'-Phosphoribosylglycinamide <=> Tetrahydrofolate + 5'-Phosphoribosyl-N-formylglycinamide (R04325, EC 2.1.2.2). Catalysed by phosphoribosylglycinamide formyltransferase 1: purN.
* 10-Formyltetrahydrofolate <=> Tetrahydrofolate. 10-Formyltetrahydrofolate + 1-(5'-Phosphoribosyl)-5-amino-4-imidazolecarboxamide <=> Tetrahydrofolate + 1-(5'-Phosphoribosyl)-5-formamido-4-imidazolecarboxamide (R04560, EC 2.1.2.3). Catalysed by phosphoribosylaminoimidazolecarboxamide formyltransferase / IMP cyclohydrolase: purH (ACPFMA_25715).

Other genes on the map:
* gcvP (ACPFMA_01085): glycine cleavage system P protein (glycine dehydrogenase) [K00281; EC 1.4.4.2]
* gcvP (ACPFMA_23485): glycine cleavage system P protein (glycine dehydrogenase) [K00281; EC 1.4.4.2]
* lpdA (ACPFMA_19030): dihydrolipoyl dehydrogenase [K00382; EC 1.8.1.4]
* lpdA (ACPFMA_20045): dihydrolipoyl dehydrogenase [K00382; EC 1.8.1.4]
* lpdA (ACPFMA_28495): dihydrolipoyl dehydrogenase [K00382; EC 1.8.1.4]
* gcvH (ACPFMA_01080): glycine cleavage system H protein [K02437]
* gcvH (ACPFMA_23480): glycine cleavage system H protein [K02437]

Modules complete in this genome:
* Glycine cleavage system (M00621)
